Purine catabolism in Escherichia coli P0305260 11
Subsystem of AGORA2 Escherichia coli P0305260 11, a genome-scale metabolic model of Escherichia coli P0305260 11, version 2.01. It holds 14 reactions and 16 genes.

1. 5aizc decarboxylase, EC 4.1.1.21
   5-amino-1-(5-phospho-D-ribosyl)imidazole-4-carboxylate + H+ => 5-amino-1-(5-phospho-D-ribosyl)imidazole + CO2  (cytosol)
   Genes: (ECP030526011_RS03140 and ECP030526011_RS03145) or ECP030526011_RS03140 or ECP030526011_RS03145

2. Adenosine Deaminase, EC 3.5.4.4
   Adenosine + H2O + H+ => Inosine + Ammonium  (cytosol)
   Genes: ECP030526011_RS08820

3. Purine-Nucleoside Phosphorylase (Inosine), EC 2.4.2.1, 2.4.2.15
   Inosine + phosphate <=> Hypoxanthine + alpha-D-Ribose 1-phosphate  (cytosol)
   Genes: ECP030526011_RS23590 or ECP030526011_RS13100

4. Purine-Nucleoside Phosphorylase (Deoxyinosine), EC 2.4.2.1, 2.4.2.4
   Deoxyinosine + phosphate <=> 2-Deoxy-D-ribose 1-phosphate + Hypoxanthine  (cytosol)
   Genes: ECP030526011_RS23590 or ECP030526011_RS13100

5. Purine-Nucleoside Phosphorylase (Deoxyadenosine), EC 2.4.2.1
   2-deoxyadenosine + phosphate <=> 2-Deoxy-D-ribose 1-phosphate + Adenine  (cytosol)
   Genes: ECP030526011_RS23590 or ECP030526011_RS13100

6. Purine-Nucleoside Phosphorylase (Deoxyguanosine), EC 2.4.2.1, 2.4.2.4
   Deoxyguanosine + phosphate <=> 2-Deoxy-D-ribose 1-phosphate + Guanine  (cytosol)
   Genes: ECP030526011_RS23590 or ECP030526011_RS13100

7. Purine-Nucleoside Phosphorylase (Guanosine), EC 2.4.2.1, 2.4.2.15
   Guanosine + phosphate <=> Guanine + alpha-D-Ribose 1-phosphate  (cytosol)
   Genes: ECP030526011_RS23590 or ECP030526011_RS13100

8. adenosine hydrolase, EC 3.2.2.8
   Adenosine + H2O => Adenine + D-ribose  (cytosol)
   Genes: ECP030526011_RS00085 or ECP030526011_RS11850

9. allantoinase, EC 3.5.2.5
   Allantoin + H2O => allantoate + H+  (cytosol)
   Genes: ECP030526011_RS03090

10. 5-Nucleotidase (IMP), EC 3.1.3.5, 3.1.3.99
   H2O + IMP => Inosine + phosphate  (cytosol)
   Genes: ECP030526011_RS02925

11. ureidoglycolate dehydrogenase, EC 1.1.1.154
   NAD+ + (-)-Ureidoglycolate => H+ + NADH + Oxalureate  (cytosol)
   Genes: ECP030526011_RS03115

12. (S)-urdglyc[c]:nad[c]P+ oxidoreductase, EC 1.1.1.154
   NADP+ + (-)-Ureidoglycolate <=> H+ + NADPH + Oxalureate  (cytosol)
   Genes: ECP030526011_RS03115

13. Xanthine phosphoribosyltransferase, reversible, EC 2.4.2.22, 2.4.2.8
   Diphosphate + Xanthosine 5-phosphate <=> 5-Phospho-alpha-D-ribose 1-diphosphate + Xanthine  (cytosol)
   Genes: ECP030526011_RS00585 or ECP030526011_RS01505

14. Xanthine:NAD+ Oxidoreductase, EC 1.17.1.4
   H2O + NAD+ + Xanthine => H+ + NADH + Urate  (cytosol)
   Genes: ECP030526011_RS01925 or (ECP030526011_RS15415 and ECP030526011_RS15425 and ECP030526011_RS15420)